Primary amine metabolism in Salmonella enterica subsp enterica serovar Newport str CVM 19449
Subsystem of AGORA2 Salmonella enterica subsp enterica serovar Newport str CVM 19449, a genome-scale metabolic model of Salmonella enterica subsp enterica serovar Newport str CVM 19449, version 2.01. It holds 3 reactions and 3 genes.

- p-Hydroxyphenylethanolamine <=> (4-hydroxyphenyl)acetaldehyde + Ammonium in the cytosol. Octopamine hydro-lyase (deaminating), encoded by SEEN449_RS24845 or WP_001530644.1.
- FAD + H2O + trimethylamine => FADH2 + H+ + Trimethylamine N-oxide in the cytosol. NADH:trimethylamine-N-oxide oxidoreductase, irreversible, encoded by SEEN449_RS23845.
- 2 H+ + NADH + Trimethylamine N-oxide => H2O + NAD+ + trimethylamine in the cytosol. NADH:trimethylamine-N-oxide oxidorductase, irreversible, encoded by SEEN449_RS23845.